Pyruvate metabolism in Carnobacterium maltaromaticum LMA28
Subsystem of Path2Models BMID000000142391, a genome-scale metabolic model of Carnobacterium maltaromaticum LMA28. It holds 28 reactions and 34 genes.
The model assigns no subsystems; reactions are grouped by the KEGG pathway of their KEGG reaction, so a group may be only a fragment of its pathway. Arrows are two-way because the pipeline did not curate directions.

1. Acetyl-CoA:acetyl-CoA C-acetyltransferase (MNXR341_i), EC 2.3.1.16, 2.3.1.9
   CoA + acetoacetyl-CoA(4-) ⇌ 2 acetyl-CoA(4-)  (intracellular)
   Genes: BN424_3376

2. acetyl-CoA:enzyme N6-(dihydrolipoyl)lysine S-acetyltransferase (MNXR15075_i), EC 2.3.1.12
   dihydrolipoylprotein + acetyl-CoA(4-) ⇌ CoA + [Dihydrolipoyllysine-residue acetyltransferase] S-acetyldihydrolipoyllysine  (intracellular)
   Genes: BN424_1437 or BN424_1435 or BN424_1436 or BN424_1438 or BN424_3022 or BN424_3023

3. R03270 (MNXR59470_i), EC 1.2.4.1
   H(+) + [Dihydrolipoyllysine-residue acetyltransferase] S-acetyldihydrolipoyllysine + Thiamine diphosphate ⇌ 2-Hydroxyethyl-ThPP + Enzyme N6-(lipoyl)lysine  (intracellular)
   Genes: BN424_1435 or BN424_1436 or BN424_3022 or BN424_3023 or BN424_1437 or BN424_1438

4. pyruvate:thiamin diphosphate acetaldehydetransferase (decarboxylating) (MNXR59103_i), EC 1.2.4.1, 2.2.1.6, 4.1.1.1
   H(+) + H(+) + pyruvate + Thiamine diphosphate ⇌ CO(2) + 2-Hydroxyethyl-ThPP  (intracellular)
   Genes: BN424_1435 or BN424_1436 or BN424_3022 or BN424_3023 or BN424_1262 or BN424_3815 or BN424_3816 or BN424_1437 or BN424_1438

5. (S)-malate:NAD+ oxidoreductase (decarboxylating) (MNXR3470_i), EC 1.1.1.38, 1.1.1.39, 1.1.1.40, 4.1.1.3
   NAD(+) + (S)-malate ⇌ NADH(2-) + CO(2) + pyruvate  (intracellular)
   Genes: BN424_32

6. pyruvate:ferredoxin 2-oxidoreductase (CoA-acetylating) (MNXR56605_i), EC 1.2.7.-, 1.2.7.1
   H(+) + CO(2) + reduced ferredoxin + acetyl-CoA(4-) ⇌ CoA + oxidized ferredoxin + pyruvate  (intracellular)
   Genes: BN424_1435 or BN424_1436 or BN424_1437 or BN424_1438 or BN424_1688 or BN424_3022 or BN424_3023 or BN424_3273

7. (S)-Lactate:NAD+ oxidoreductase (MNXR3215_i), EC 1.1.1.27
   H(+) + NADH(2-) + pyruvate ⇌ (S)-lactate + NAD(+)  (intracellular)
   Genes: BN424_475 or BN424_799

8. (S)-Lactate:ferricytochrome-c 2-oxidoreductase (MNXR3190_i), EC 1.1.2.3
   2 H(+) + pyruvate + 2 ferrocytochrome c ⇌ (S)-lactate + 2 ferricytochrome c  (intracellular)
   Genes: BN424_475 or BN424_799

9. (S)-Lactate:oxaloacetate oxidoreductase (MNXR6946_i), EC 1.1.99.7
   pyruvate + (S)-malate ⇌ (S)-lactate + oxaloacetate  (intracellular)
   Genes: BN424_475 or BN424_799

10. Pyruvate:carbon-dioxide ligase (ADP-forming) (MNXR4112_i), EC 6.4.1.1
   pyruvate + ATP + bicarbonate ⇌ H(+) + oxaloacetate + ADP + phosphate  (intracellular)
   Genes: BN424_1451

11. oxaloacetate carboxy-lyase (pyruvate-forming) (MNXR3932_i), EC 1.1.1.38, 1.1.1.40, 4.1.1.-, 4.1.1.3
   H(+) + oxaloacetate ⇌ CO(2) + pyruvate  (intracellular)
   Genes: BN424_1451

12. ATP:pyruvate 2-O-phosphotransferase (MNXR4545_i), EC 2.7.1.40
   pyruvate + ATP ⇌ H(+) + ADP + phosphoenolpyruvate  (intracellular)
   Genes: BN424_1592

13. NTP:pyruvate O2-phosphotransferase (MNXR15015_i), EC 2.7.1.40
   pyruvate + ribonucleoside triphosphate ⇌ ribonucleoside diphosphate + phosphoenolpyruvate  (intracellular)
   Genes: BN424_1592

14. ATP:pyruvate,water phosphotransferase (MNXR4414_i), EC 2.7.9.2
   H2O + pyruvate + ATP ⇌ 2 H(+) + AMP + phosphoenolpyruvate + phosphate  (intracellular)
   Genes: BN424_1592

15. (R)-Lactate:NAD+ oxidoreductase (MNXR3212_i), EC 1.1.1.28
   H(+) + NADH(2-) + pyruvate ⇌ (R)-lactate + NAD(+)  (intracellular)
   Genes: BN424_43

16. enzyme N6-(dihydrolipoyl)lysine:NAD+ oxidoreductase (MNXR60456_i), EC 1.8.1.4
   H(+) + NADH(2-) + Enzyme N6-(lipoyl)lysine ⇌ dihydrolipoylprotein + NAD(+)  (intracellular)
   Genes: BN424_1438 or BN424_1435 or BN424_1436 or BN424_1437 or BN424_3022 or BN424_3023

17. acetaldehyde:NAD+ oxidoreductase (CoA-acetylating) (MNXR353_i), EC 1.2.1.10
   H(+) + NADH(2-) + acetyl-CoA(4-) ⇌ CoA + acetaldehyde + NAD(+)  (intracellular)
   Genes: BN424_2178

18. Acetyl-CoA:formate C-acetyltransferase (MNXR4175_i), EC 1.97.1.4, 2.3.1.54
   CoA + pyruvate ⇌ acetyl-CoA(4-) + formate  (intracellular)
   Genes: BN424_1688 or BN424_1435 or BN424_1436 or BN424_1437 or BN424_1438 or BN424_3022 or BN424_3023

19. acetyl-CoA:3-methyl-2-oxobutanoate C-acetyltransferase (thioester-hydrolysing, carboxymethyl-forming) (MNXR3135_i), EC 2.3.3.13, 4.1.3.12
   H2O + acetyl-CoA(4-) + 3-methyl-2-oxobutanoate ⇌ H(+) + CoA + (2S)-2-isopropylmalate(2-)  (intracellular)
   Genes: BN424_3813

20. acetyl-CoA:phosphate acetyltransferase (MNXR4502_i), EC 2.3.1.8
   CoA + acetyl phosphate(2-) ⇌ acetyl-CoA(4-) + phosphate  (intracellular)
   Genes: BN424_572

21. Acetyl-CoA:propanoate CoA-transferase (MNXR8460_i), EC 2.8.3.1
   acetate + propionyl-CoA(4-) ⇌ acetyl-CoA(4-) + propionate  (intracellular)
   Genes: BN424_889

22. Acetyl-CoA:carbon-dioxide ligase (ADP-forming) (MNXR358_i), EC 6.4.1.2
   H(+) + malonyl-CoA(5-) + ADP + phosphate ⇌ acetyl-CoA(4-) + ATP + bicarbonate  (intracellular)
   Genes: BN424_2120 or BN424_2121 or BN424_2122 or BN424_2124

23. ATP:acetate phosphotransferase (MNXR390_i), EC 2.7.2.1, 2.7.2.15
   acetyl phosphate(2-) + ADP ⇌ acetate + ATP  (intracellular)
   Genes: BN424_1369

24. Acetyl phosphate phosphohydrolase (MNXR461_i), EC 3.6.1.7
   H2O + acetyl phosphate(2-) ⇌ H(+) + acetate + phosphate  (intracellular)
   Genes: BN424_2226

25. diphosphate:acetate phosphotransferase (MNXR8294_i), EC 2.7.2.12
   acetyl phosphate(2-) + phosphate ⇌ diphosphate(3-) + acetate  (intracellular)
   Genes: BN424_1369

26. (R)-S-Lactoylglutathione methylglyoxal-lyase (isomerizing) (MNXR3231_i), EC 4.4.1.5
   methylglyoxal + glutathione ⇌ (R)-S-lactoylglutathionate(1-)  (intracellular)
   Genes: BN424_1028 or BN424_281 or BN424_2839 or BN424_574

27. Succinate:ubiquinone oxidoreductase (MNXR35686_i), EC 1.3.5.1
   succinate(2-) + Ubiquinone ⇌ Ubiquinol + fumarate(2-)  (intracellular)
   Genes: BN424_2643

28. (S)-malate hydro-lyase (fumarate-forming) (MNXR2338_i), EC 4.2.1.2
   H2O + fumarate(2-) ⇌ (S)-malate  (intracellular)
   Genes: BN424_1112

Genes: BN424_1435, BN424_1436, BN424_3022, BN424_3023, BN424_1262, BN424_3815, BN424_3816, BN424_1437, BN424_1438, BN424_475, BN424_799, BN424_1592, BN424_1112, BN424_1451, BN424_3376, BN424_3813, BN424_2178, BN424_572, BN424_1369, BN424_1028, BN424_281, BN424_2839, BN424_574, BN424_43, BN424_32, BN424_1688, BN424_889, BN424_2120, BN424_2121, BN424_2122, BN424_2124, BN424_2226, BN424_3273, BN424_2643